1309.182 (emmamglass/ProbioticsAndWomensHealth): genome-scale metabolic model of Streptococcus mutans
File 1309.182.sbml in the GitHub repository emmamglass/ProbioticsAndWomensHealth.

The model has 997 reactions, 1097 metabolites and 702 genes. Metabolites by compartment: cytosol 1047, extracellular 50.
The model file names no subsystems; reactions are grouped by the subsystem or pathway that their identifiers have in BiGG, VMH, KEGG or MetaCyc, so a group may be only a fragment of its pathway.

Subsystems (reactions, genes):
- Reactions with no subsystem: 89, 95
- Purine metabolism: 68, 65
- Pyrimidine metabolism: 57, 49
- Exchange and demand reactions: 51, 0
- Transport: 44, 0
- Fatty acid biosynthesis: 35, 20
- Cysteine and methionine metabolism: 26, 25
- Glycolysis / Gluconeogenesis: 25, 43
- Galactose metabolism: 24, 22
- Metabolism of xenobiotics by cytochrome P450: 20, 6
- Arginine and proline metabolism: 20, 24
- Phenylalanine, tyrosine and tryptophan biosynthesis: 19, 27
- Alanine, aspartate and glutamate metabolism: 17, 23
- Valine, leucine and isoleucine biosynthesis: 17, 12
- Nicotinate and nicotinamide metabolism: 16, 19
- Glycine, serine and threonine metabolism: 16, 21
- Ubiquinone and other terpenoid-quinone biosynthesis: 16, 12
- Biosynthesis of 12-, 14- and 16-membered macrolides: 16, 1
- Starch and sucrose metabolism: 15, 18
- Folate biosynthesis: 14, 11
- One carbon pool by folate: 14, 10
- Pentose phosphate pathway: 13, 18
- Valine, leucine and isoleucine degradation: 13, 6
- Fructose and mannose metabolism: 12, 29
- Lysine biosynthesis: 12, 19
- Pantothenate and CoA biosynthesis: 12, 13
- Glycerophospholipid metabolism: 12, 11
- Terpenoid backbone biosynthesis: 12, 9
- Amino sugar and nucleotide sugar metabolism: 11, 12
- Phenylalanine metabolism: 11, 19
- Biosynthesis of unsaturated fatty acids: 11, 4
- Histidine metabolism: 10, 11
- Drug metabolism - other enzymes: 9, 10
- Porphyrin and chlorophyll metabolism: 8, 11
- Pyruvate metabolism: 8, 14
- Fatty acid elongation: 8, 2
- Vitamin B6 metabolism: 8, 6
- Peptidoglycan biosynthesis: 7, 8
- Citrate cycle (TCA cycle): 7, 8
- Benzoate degradation: 7, 8
- Glycerolipid metabolism: 7, 13
- Selenocompound metabolism: 6, 18
- Fatty Acid Degradation: 6, 7
- Glutathione metabolism: 6, 7
- Methane metabolism: 6, 7
- Streptomycin biosynthesis: 6, 7
- Butanoate metabolism: 6, 3
- Glucosinolate biosynthesis: 6, 1
- Tryptophan metabolism: 5, 6
- Glyoxylate and dicarboxylate metabolism: 5, 10
- Aminobenzoate degradation: 5, 8
- Pentose and glucuronate interconversions: 5, 5
- Riboflavin metabolism: 4, 11
- Drug metabolism - cytochrome P450: 4, 6
- Sulfur metabolism: 4, 5
- Propanoate metabolism: 4, 6
- D-Glutamine and D-glutamate metabolism: 3, 4
- Nitrogen metabolism: 3, 8
- Thiamine metabolism: 3, 3
- Xylene degradation: 3, 2
- D-Alanine metabolism: 3, 4
- Nitrotoluene degradation: 3, 3
- fatty acid beta-oxidation II (peroxisome): 3, 1
- Biotin metabolism: 3, 3
- Inositol phosphate metabolism: 3, 2
- Lysine degradation: 3, 2
- Ascorbate and aldarate metabolism: 2, 11
- Carbon fixation in photosynthetic organisms: 2, 4
- Naphthalene degradation: 2, 5
- Taurine and hypotaurine metabolism: 2, 3
- molybdenum cofactor biosynthesis: 2, 3
- Styrene degradation: 2, 5
- Chlorocyclohexane and chlorobenzene degradation: 2, 3
- Caprolactam degradation: 2, 2
- Phenylpropanoid biosynthesis: 2, 2
- beta-Alanine metabolism: 2, 2
- Sphingolipid metabolism: 2, 2
- Cyanoamino acid metabolism: 2, 1
- Lipoic acid metabolism: 2, 1
- Lipopolysaccharide biosynthesis: 2, 2
- Arachidonic acid metabolism: 2, 1
- D-Arginine and D-ornithine metabolism: 2, 1
- Aminoacyl-tRNA biosynthesis: 2, 3
- pyoverdine I biosynthesis: 2, 0
- Biosynthesis of ansamycins: 1, 2
- Chloroalkane and chloroalkene degradation: 1, 5
- Tyrosine metabolism: 1, 5
- Retinol metabolism: 1, 4
- pyruvate fermentation to acetate and lactate I: 1, 8
- Phosphonate and phosphinate metabolism: 1, 1
- acetyl-CoA fermentation to butanoate II: 1, 1
- Ether lipid metabolism: 1, 1
- Carbon fixation pathways in prokaryotes: 1, 1
- superpathway of cytosolic glycolysis (plants), pyruvate dehydrogenase and TCA cycle: 1, 2
- Polyketide sugar unit biosynthesis: 1, 1
- Synthesis and degradation of ketone bodies: 1, 1
- superpathway of seleno-compound metabolism: 1, 1
- unsaturated, even numbered fatty acid beta-oxidation: 1, 1
- Glycosphingolipid biosynthesis - ganglio series: 1, 1
- Steroid degradation: 1, 1
- Steroid hormone biosynthesis: 1, 1
- enterobacterial common antigen biosynthesis: 1, 1
- cyanate degradation: 1, 2
- cyclic 2,3-bisphosphoglycerate biosynthesis: 1, 1
- N-Glycan biosynthesis: 1, 2
- citrate lyase activation: 1, 3
- glycerol degradation V: 1, 1
- trehalose degradation I (low osmolarity): 1, 1
- Penicillin and cephalosporin biosynthesis: 1, 2
- Limonene and pinene degradation: 1, 1
- Butirosin and neomycin biosynthesis: 1, 1
- Biosynthesis of siderophore group nonribosomal peptides: 1, 1
- iron reduction and absorption: 1, 0
- L-lysine biosynthesis I: 1, 0
- assimilatory sulfate reduction II: 1, 0
- L-methionine biosynthesis IV (archaea): 1, 0
- nitrite-dependent anaerobic methane oxidation: 1, 0
- hydrogen production I: 1, 0
- 1,3-propanediol biosynthesis (engineered): 1, 0
- nitrogen fixation II (flavodoxin): 1, 0

Biomass reaction Biomass Reaction: 0.4 Protein biosynthesis + 0.15 RNA transcription + 0.05 DNA replication + 0.05 Lipid + 0.2 Cofactor Pool + 20 H2O + 20 ATP => Biomass + 20 ADP + 20 Phosphate